# Biosynthesis of secondary metabolites - Mycolicibacterium senegalense (part 3 of 3)
KEGG pathway msen01110
Organism: Mycolicibacterium senegalense (Prokaryotes > Bacteria > Actinomycetota > Mycolicibacterium)
Projected from a reference pathway through KEGG orthologs, so not all of it need apply to this organism.

Further reactions:
* 2-Polyprenyl-6-methoxy-1,4-benzoquinone <=> 2-Polyprenyl-3-methyl-6-methoxy-1,4-benzoquinone. 2-Polyprenyl-6-methoxy-1,4-benzoquinone + S-Adenosyl-L-methionine <=> 2-Polyprenyl-3-methyl-6-methoxy-1,4-benzoquinone + S-Adenosyl-L-homocysteine (R08774). Catalysed by demethylmenaquinone methyltransferase / 2-methoxy-6-polyprenyl-1,4-benzoquinol methylase: K3U95_05165.
* D-Fructose 6-phosphate <=> D-Fructose 1,6-bisphosphate. ATP + D-Fructose 6-phosphate <=> ADP + D-Fructose 1,6-bisphosphate (R00756, EC 2.7.1.11). Catalysed by ATP-dependent phosphofructokinase / diphosphate-dependent phosphofructokinase: K3U95_18410.
* D-Fructose 1,6-bisphosphate <=> Glycerone phosphate + D-Glyceraldehyde 3-phosphate (R01068, EC 4.1.2.13). Catalysed by fructose-bisphosphate aldolase, class I: K3U95_13490; fructose-bisphosphate aldolase, class II: fbaA (K3U95_03630).
* D-Glyceraldehyde 3-phosphate <=> Glycerone phosphate (R01015, EC 5.3.1.1). Catalysed by triosephosphate isomerase (TIM): tpiA (K3U95_11745).
* D-Glyceraldehyde 3-phosphate <=> 3-Phospho-D-glyceroyl phosphate. D-Glyceraldehyde 3-phosphate + Orthophosphate + NAD+ <=> 3-Phospho-D-glyceroyl phosphate + NADH + H+ (R01061, EC 1.2.1.12). Catalysed by glyceraldehyde 3-phosphate dehydrogenase (phosphorylating): K3U95_02420, gap (K3U95_11735).
* D-Glyceraldehyde 3-phosphate + D-Fructose 6-phosphate <=> D-Erythrose 4-phosphate + D-Xylulose 5-phosphate. D-Fructose 6-phosphate + D-Glyceraldehyde 3-phosphate <=> D-Erythrose 4-phosphate + D-Xylulose 5-phosphate (R01067, EC 2.2.1.1). Catalysed by transketolase: K3U95_08930, K3U95_08935, tkt (K3U95_11840).
* D-Glyceraldehyde 3-phosphate + Sedoheptulose 7-phosphate <=> D-Xylulose 5-phosphate + D-Ribose 5-phosphate. Sedoheptulose 7-phosphate + D-Glyceraldehyde 3-phosphate <=> D-Ribose 5-phosphate + D-Xylulose 5-phosphate (R01641, EC 2.2.1.1). Catalysed by transketolase: K3U95_08930, K3U95_08935, tkt.
* D-Ribose 5-phosphate <=> 5-Phospho-alpha-D-ribose 1-diphosphate. ATP + D-Ribose 5-phosphate <=> AMP + 5-Phospho-alpha-D-ribose 1-diphosphate (R01049, EC 2.7.6.1). Catalysed by ribose-phosphate pyrophosphokinase: K3U95_22605.
* D-Ribose 5-phosphate <=> D-Ribulose 5-phosphate (R01056, EC 5.3.1.6). Catalysed by ribose 5-phosphate isomerase B: K3U95_03915, K3U95_10145.
* D-Glyceraldehyde 3-phosphate + Sedoheptulose 7-phosphate <=> D-Erythrose 4-phosphate + D-Fructose 6-phosphate. Sedoheptulose 7-phosphate + D-Glyceraldehyde 3-phosphate <=> D-Erythrose 4-phosphate + D-Fructose 6-phosphate (R08575, EC 2.2.1.2). Catalysed by transaldolase: tal (K3U95_11835).
* D-Fructose 6-phosphate <=> D-Fructose 1,6-bisphosphate. D-Fructose 1,6-bisphosphate + H2O <=> D-Fructose 6-phosphate + Orthophosphate (R00762, EC 3.1.3.11). Catalysed by fructose-1,6-bisphosphatase II: glpX (K3U95_21875).
* D-Fructose 6-phosphate <=> D-Fructose 1,6-bisphosphate. Diphosphate + D-Fructose 6-phosphate <=> Orthophosphate + D-Fructose 1,6-bisphosphate (R00764, EC 2.7.1.90). Catalysed by ATP-dependent phosphofructokinase / diphosphate-dependent phosphofructokinase: K3U95_18410.
* 2-Oxoadipate <=> Glutaryl-CoA. 2-Oxoadipate + CoA + NAD+ <=> Glutaryl-CoA + CO2 + NADH + H+ (R01933, EC 1.2.1.-). Catalysed by dihydrolipoyl dehydrogenase: lpdA.
* Glutaryl-CoA <=> Crotonoyl-CoA. Glutaryl-CoA + Electron-transferring flavoprotein <=> Crotonoyl-CoA + Reduced electron-transferring flavoprotein + CO2 (R02488, EC 1.3.8.6). Catalysed by glutaryl-CoA dehydrogenase: K3U95_06990.
* Indole <=> L-Tryptophan. L-Serine + Indole <=> L-Tryptophan + H2O (R00674, EC 4.2.1.20). Catalysed by tryptophan synthase alpha chain: trpA; tryptophan synthase beta chain: trpB; tryptophan synthase beta chain: K3U95_12730.
* Urea <=> Urea-1-carboxylate. ATP + Urea + HCO3- <=> ADP + Orthophosphate + Urea-1-carboxylate (R00774, EC 6.3.4.6). Catalysed by urea/guanidine carboxylase: K3U95_19345.
* Urea-1-carboxylate <=> CO2. Urea-1-carboxylate + H2O <=> 2 CO2 + 2 Ammonia (R00005, EC 3.5.1.54). Catalysed by allophanate hydrolase: atzF (K3U95_19340).
* L-Arginine <=> L-Citrulline. L-Arginine + H2O <=> L-Citrulline + Ammonia (R00552, EC 3.5.3.6). Catalysed by arginine deiminase: arcA (K3U95_22730).
* L-Arginine <=> Agmatine. L-Arginine <=> Agmatine + CO2 (R00566, EC 4.1.1.19). Catalysed by arginine decarboxylase: K3U95_01180.
* Agmatine <=> N-Carbamoylputrescine. Agmatine + H2O <=> N-Carbamoylputrescine + Ammonia (R01416, EC 3.5.3.12). Catalysed by agmatine deiminase: K3U95_15045.
* Propanoyl-CoA <=> (S)-Methylmalonyl-CoA. ATP + Propanoyl-CoA + HCO3- <=> ADP + Orthophosphate + (S)-Methylmalonyl-CoA (R01859, EC 6.4.1.3). Catalysed by acetyl-CoA/propionyl-CoA/long-chain acyl-CoA carboxylase, biotin carboxylase, biotin carboxyl carrier protein: K3U95_20590; acetyl-CoA/propionyl-CoA carboxylase carboxyl transferase subunit: K3U95_16005; propionyl-CoA/long-chain acyl-CoA carboxylase carboxyl transferase subunit: K3U95_20545; acyl-CoA carboxylase epsilon subunit: K3U95_20550.
* Prephenate <=> 3-(4-Hydroxyphenyl)pyruvate. Prephenate + NAD+ <=> 3-(4-Hydroxyphenyl)pyruvate + CO2 + NADH + H+ (R01728, EC 1.3.1.12). Catalysed by prephenate dehydrogenase: K3U95_27180.
* Isocitrate <=> Oxalosuccinate. Isocitrate + NADP+ <=> Oxalosuccinate + NADPH + H+ (R01899, EC 1.1.1.42). Catalysed by isocitrate dehydrogenase: K3U95_07810.
* Oxalosuccinate <=> 2-Oxoglutarate. Oxalosuccinate <=> 2-Oxoglutarate + CO2 (R00268, EC 1.1.1.42). Catalysed by isocitrate dehydrogenase: K3U95_07810.
* (S)-Malate <=> Oxaloacetate. (S)-Malate + Quinone <=> Oxaloacetate + Hydroquinone (R00361, EC 1.1.5.4). Catalysed by malate dehydrogenase (quinone): mqo (K3U95_17530).
* (S)-Malate <=> Fumarate. (S)-Malate <=> Fumarate + H2O (R01082, EC 4.2.1.2). Catalysed by fumarate hydratase, class I: K3U95_11175; fumarate hydratase, class II: K3U95_21880.
* alpha-D-Glucose 6-phosphate <=> beta-D-Glucose 6-phosphate (R02739, EC 5.3.1.9). Catalysed by glucose-6-phosphate isomerase: pgi (K3U95_23205).
* beta-D-Glucose 6-phosphate <=> D-Glucono-1,5-lactone 6-phosphate. beta-D-Glucose 6-phosphate + NADP+ <=> D-Glucono-1,5-lactone 6-phosphate + NADPH + H+ (R02736, EC 1.1.1.363, 1.1.1.49). Catalysed by glucose-6-phosphate 1-dehydrogenase: zwf (K3U95_11830).
* D-Glucono-1,5-lactone 6-phosphate <=> 6-Phospho-D-gluconate. D-Glucono-1,5-lactone 6-phosphate + H2O <=> 6-Phospho-D-gluconate (R02035, EC 3.1.1.31). Catalysed by 6-phosphogluconolactonase: pgl (K3U95_11820).
* 6-Phospho-D-gluconate <=> D-Ribulose 5-phosphate. 6-Phospho-D-gluconate + NADP+ <=> D-Ribulose 5-phosphate + CO2 + NADPH + H+ (R01528, EC 1.1.1.44). Catalysed by 6-phosphogluconate dehydrogenase: gnd (K3U95_00015), gndA (K3U95_13985).
* 6-Phospho-D-gluconate <=> D-Ribulose 5-phosphate. 6-Phospho-D-gluconate + NAD+ <=> D-Ribulose 5-phosphate + CO2 + NADH + H+ (R10221, EC 1.1.1.343). Catalysed by 6-phosphogluconate dehydrogenase: gnd, gndA.
* beta-D-Glucose 6-phosphate <=> D-Glucono-1,5-lactone 6-phosphate. beta-D-Glucose 6-phosphate + NAD+ <=> D-Glucono-1,5-lactone 6-phosphate + NADH + H+ (R10907, EC 1.1.1.363). Catalysed by glucose-6-phosphate 1-dehydrogenase: zwf.
* alpha-D-Glucose 6-phosphate <=> beta-D-Fructose 6-phosphate (R02740, EC 5.3.1.9). Catalysed by glucose-6-phosphate isomerase: pgi.
* alpha-D-Glucose 6-phosphate <=> D-Fructose 6-phosphate (R13199, EC 5.3.1.9). Catalysed by glucose-6-phosphate isomerase: pgi.
* D-Glucose 6-phosphate <=> D-Glucose. ATP + D-Glucose <=> ADP + D-Glucose 6-phosphate (R00299, EC 2.7.1.2). Catalysed by glucokinase: K3U95_06025.
* D-Gluconic acid <=> 6-Phospho-D-gluconate. ATP + D-Gluconic acid <=> ADP + 6-Phospho-D-gluconate (R01737, EC 2.7.1.12). Catalysed by gluconokinase: K3U95_12580.
* D-Glucose 6-phosphate <=> D-Fructose 6-phosphate (R00771, EC 5.3.1.9). Catalysed by glucose-6-phosphate isomerase: pgi.
* D-Glucose 6-phosphate <=> 1D-myo-Inositol 3-phosphate (R07324, EC 5.5.1.4). Catalysed by myo-inositol-1-phosphate synthase: K3U95_28760.
* 1D-myo-Inositol 3-phosphate <=> myo-Inositol. 1D-myo-Inositol 3-phosphate + H2O <=> myo-Inositol + Orthophosphate (R01187, EC 3.1.3.25). Catalysed by myo-inositol-1(or 4)-monophosphatase: K3U95_12340, K3U95_16820.
* Starch <=> D-Glucose 1-phosphate. Starch + Orthophosphate <=> Amylose + D-Glucose 1-phosphate (R02111, EC 2.4.1.1). Catalysed by glycogen phosphorylase: K3U95_08705; 4-alpha-glucanotransferase: malQ (K3U95_14150).
* Starch <=> Maltose + Dextrin. Starch <=> Dextrin + Maltose (R02112, EC 3.2.1.1, 3.2.1.133). Catalysed by cyclomaltodextrinase / maltogenic alpha-amylase / neopullulanase: K3U95_13760; maltose alpha-D-glucosyltransferase / alpha-amylase: treS (K3U95_27980).
* Maltodextrin <=> Maltose. Maltodextrin + H2O <=> Maltose (R11262, EC 3.2.1.1, 3.2.1.133). Catalysed by cyclomaltodextrinase / maltogenic alpha-amylase / neopullulanase: K3U95_13760; maltose alpha-D-glucosyltransferase / alpha-amylase: treS.
* alpha,alpha-Trehalose <=> D-Glucose. alpha,alpha-Trehalose + H2O <=> 2 D-Glucose (R00010, EC 3.2.1.28). Catalysed by alpha,alpha-trehalase: K3U95_10570.
* L-Homoserine <=> O-Succinyl-L-homoserine. Succinyl-CoA + L-Homoserine <=> CoA + O-Succinyl-L-homoserine (R01777, EC 2.3.1.46). Catalysed by homoserine O-acetyltransferase/O-succinyltransferase: K3U95_07800.
* O-Succinyl-L-homoserine <=> Succinate + L-Cystathionine. O-Succinyl-L-homoserine + L-Cysteine <=> L-Cystathionine + Succinate (R03260, EC 2.5.1.48). Catalysed by cystathionine gamma-synthase: K3U95_22030.
* Succinate <=> Succinyl-CoA. ATP + Succinate + CoA <=> ADP + Orthophosphate + Succinyl-CoA (R00405, EC 6.2.1.5). Catalysed by succinyl-CoA synthetase alpha subunit: sucD (K3U95_23115); succinyl-CoA synthetase beta subunit: sucC (K3U95_23120).
* Succinate <=> Fumarate. Quinone + Succinate <=> Hydroquinone + Fumarate (R02164, EC 1.3.5.1). Catalysed by succinate dehydrogenase flavoprotein subunit: K3U95_01700, sdhA (K3U95_07940); succinate dehydrogenase iron-sulfur subunit: K3U95_01695, K3U95_07935; succinate dehydrogenase cytochrome b subunit: sdhC (K3U95_07950); succinate dehydrogenase membrane anchor subunit: K3U95_07945.
* L-Threonine <=> Glycine. L-Threonine <=> Glycine + Acetaldehyde (R00751, EC 4.1.2.48). Catalysed by threonine aldolase: K3U95_16330.
* L-Threonine <=> 2-Oxobutanoate. L-Threonine <=> 2-Oxobutanoate + Ammonia (R00996, EC 4.3.1.19). Catalysed by threonine dehydratase: ilvA.
* beta-Citronellol <=> (R)-(+)-Citronellal. beta-Citronellol + NAD+ <=> (R)-(+)-Citronellal + NADH + H+ (R10125, EC 1.1.1.-). Catalysed by citronellol/citronellal dehydrogenase: K3U95_08955, K3U95_20235.
* Penicillin <=> Penicilloic acid. Penicillin + H2O <=> Penicilloic acid (R06363, EC 3.5.2.6). Catalysed by beta-lactamase class A: bla (K3U95_17330).
* Fe-coproporphyrin III <=> Coproporphyrin III. Fe-coproporphyrin III + 2 H+ <=> Coproporphyrin III + Fe2+ (R11329, EC 4.99.1.9). Catalysed by protoporphyrin/coproporphyrin ferrochelatase: K3U95_12010.
* Aminofructose 6-phosphate <=> Iminoerythrose 4-phosphate. Aminofructose 6-phosphate + D-Ribose 5-phosphate <=> Iminoerythrose 4-phosphate + Sedoheptulose 7-phosphate (R06590, EC 2.2.1.1). Catalysed by transketolase: K3U95_08930, K3U95_08935, tkt.
* Cadaverine <=> 5-Aminopentanal. Cadaverine + H2O + Oxygen <=> 5-Aminopentanal + Ammonia + Hydrogen peroxide (R06740, EC 1.4.3.21). Catalysed by primary-amine oxidase: K3U95_14850, K3U95_17875.
* AMP <=> ADP. ATP + AMP <=> 2 ADP (R00127, EC 2.7.4.3). Catalysed by adenylate kinase: K3U95_06505.
* IMP <=> 1-(5'-Phosphoribosyl)-5-formamido-4-imidazolecarboxamide. IMP + H2O <=> 1-(5'-Phosphoribosyl)-5-formamido-4-imidazolecarboxamide (R01127, EC 3.5.4.10). Catalysed by phosphoribosylaminoimidazolecarboxamide formyltransferase / IMP cyclohydrolase: purH (K3U95_23055).
* IMP <=> Xanthosine 5'-phosphate. IMP + NAD+ + H2O <=> Xanthosine 5'-phosphate + NADH + H+ (R01130, EC 1.1.1.205). Catalysed by IMP dehydrogenase: guaB (K3U95_07210), K3U95_07215.
* Xanthosine 5'-phosphate <=> Xanthine. Xanthosine 5'-phosphate + Diphosphate <=> Xanthine + 5-Phospho-alpha-D-ribose 1-diphosphate (R02142, EC 2.4.2.8). Catalysed by hypoxanthine phosphoribosyltransferase: hpt (K3U95_26045).
* Xanthosine 5'-phosphate <=> Xanthosine. Xanthosine 5'-phosphate + H2O <=> Xanthosine + Orthophosphate (R02719, EC 3.1.3.5). Catalysed by 5'-nucleotidase: K3U95_17980.
* Xanthosine <=> Xanthine. Xanthosine + H2O <=> Xanthine + D-Ribose (R02143, EC 3.2.2.1). Catalysed by purine nucleosidase: K3U95_07645.
* Xanthosine <=> Xanthine. Xanthosine + Orthophosphate <=> Xanthine + alpha-D-Ribose 1-phosphate (R02297, EC 2.4.2.1). Catalysed by purine-nucleoside phosphorylase: K3U95_08030; purine/pyrimidine-nucleoside phosphorylase: K3U95_05245.
* L-Asparagine <=> L-Aspartate. L-Asparagine + H2O <=> L-Aspartate + Ammonia (R00485, EC 3.5.1.1). Catalysed by L-asparaginase: K3U95_12140, K3U95_23745.
* Sulfate <=> Adenylyl sulfate. ATP + Sulfate <=> Diphosphate + Adenylyl sulfate (R00529, EC 2.7.7.4). Catalysed by bifunctional enzyme CysN/CysC: cysC (K3U95_03090), cysN (K3U95_08385); sulfate adenylyltransferase subunit 2: cysD (K3U95_03095), cysD (K3U95_08380).
* L-Asparagine <=> L-Aspartate. ATP + L-Aspartate + L-Glutamine + H2O <=> AMP + Diphosphate + L-Asparagine + L-Glutamate (R00578, EC 6.3.5.4). Catalysed by asparagine synthase (glutamine-hydrolysing): asnB (K3U95_15620), K3U95_17590.
* Ethanol <=> Acetaldehyde. Ethanol + NADP+ <=> Acetaldehyde + NADPH + H+ (R00746, EC 1.1.1.2). Catalysed by alcohol dehydrogenase (NADP+): K3U95_18610.
* Ethanol <=> Acetaldehyde. Ethanol + NAD+ <=> Acetaldehyde + NADH + H+ (R00754, EC 1.1.1.1). Catalysed by alcohol dehydrogenase: K3U95_01850, K3U95_13280, K3U95_19840; S-(hydroxymethyl)glutathione dehydrogenase / alcohol dehydrogenase: K3U95_00940, K3U95_05300, K3U95_24750; alcohol dehydrogenase, propanol-preferring: K3U95_12785, K3U95_13890, K3U95_16485.
* 5-Phosphoribosylamine <=> 5-Phospho-alpha-D-ribose 1-diphosphate. 5-Phosphoribosylamine + Diphosphate + L-Glutamate <=> L-Glutamine + 5-Phospho-alpha-D-ribose 1-diphosphate + H2O (R01072, EC 2.4.2.14). Catalysed by amidophosphoribosyltransferase: purF (K3U95_24485).
* L-Leucine <=> 4-Methyl-2-oxopentanoate. L-Leucine + 2-Oxoglutarate <=> 4-Methyl-2-oxopentanoate + L-Glutamate (R01090, EC 2.6.1.42). Catalysed by branched-chain amino acid aminotransferase: K3U95_15660.
* Butanoyl-CoA <=> Crotonoyl-CoA. Butanoyl-CoA + FAD <=> FADH2 + Crotonoyl-CoA (R01175, EC 1.3.3.6, 1.3.8.7). Catalysed by acyl-CoA oxidase: K3U95_16430; acyl-CoA dehydrogenase: K3U95_00595, K3U95_02560, K3U95_07455, K3U95_09195, K3U95_09215, K3U95_09255, K3U95_19680, K3U95_19730, K3U95_20035, K3U95_22945, K3U95_23320.
* alpha-D-Glucose <=> beta-D-Glucose (R01602, EC 5.1.3.3). Catalysed by aldose 1-epimerase: K3U95_03480.
* beta-D-Glucose <=> beta-D-Glucose 6-phosphate. ATP + beta-D-Glucose <=> ADP + beta-D-Glucose 6-phosphate (R01600, EC 2.7.1.2). Catalysed by glucokinase: K3U95_06025.
* beta-D-Glucose <=> beta-D-Glucose 6-phosphate. Polyphosphate + beta-D-Glucose <=> Polyphosphate + beta-D-Glucose 6-phosphate (R02187, EC 2.7.1.63). Catalysed by polyphosphate glucokinase: K3U95_16825.
* Apo-[acyl-carrier protein] <=> Acyl-carrier protein. CoA + Apo-[acyl-carrier protein] <=> Adenosine 3',5'-bisphosphate + Acyl-carrier protein (R01625, EC 2.7.8.7). Catalysed by holo-[acyl-carrier protein] synthase: K3U95_09650.
* alpha-D-Glucose <=> alpha-D-Glucose 6-phosphate. ATP + alpha-D-Glucose <=> ADP + alpha-D-Glucose 6-phosphate (R01786, EC 2.7.1.2). Catalysed by glucokinase: K3U95_06025.
* (S)-3-Hydroxybutanoyl-CoA <=> Acetoacetyl-CoA. (S)-3-Hydroxybutanoyl-CoA + NAD+ <=> Acetoacetyl-CoA + NADH + H+ (R01975, EC 1.1.1.35). Catalysed by 3-hydroxyacyl-CoA dehydrogenase / enoyl-CoA hydratase / 3-hydroxybutyryl-CoA epimerase: K3U95_24110.
* alpha-D-Glucose <=> alpha-D-Glucose 6-phosphate. Polyphosphate + alpha-D-Glucose <=> Polyphosphate + alpha-D-Glucose 6-phosphate (R02189, EC 2.7.1.63). Catalysed by polyphosphate glucokinase: K3U95_16825.
* N-Acetylornithine <=> N-Acetyl-L-glutamate 5-semialdehyde. N-Acetylornithine + 2-Oxoglutarate <=> N-Acetyl-L-glutamate 5-semialdehyde + L-Glutamate (R02283, EC 2.6.1.11). Catalysed by acetylornithine/N-succinyldiaminopimelate aminotransferase: K3U95_14580.
* Prunasin <=> Mandelonitrile. Prunasin + H2O <=> Mandelonitrile + D-Glucose (R02558, EC 3.2.1.21). Catalysed by beta-glucosidase: K3U95_17785.
* Long-chain alcohol <=> Wax ester. Long-chain acyl-CoA + Long-chain alcohol <=> CoA + Wax ester (R13459, EC 2.3.1.75). Catalysed by wax synthase / diacylglycerol O-acyltransferase: K3U95_01285, K3U95_09630, K3U95_10025, K3U95_15770, K3U95_16870, K3U95_20300, K3U95_27155.
* (R,R)-Butane-2,3-diol <=> (R)-Acetoin. (R,R)-Butane-2,3-diol + NAD+ <=> (R)-Acetoin + NADH + H+ (R02946, EC 1.1.1.4). Catalysed by (R,R)-butanediol dehydrogenase / meso-butanediol dehydrogenase / diacetyl reductase: K3U95_07365, K3U95_08140, K3U95_16895.
* Prunasin <=> Amygdalin. Prunasin + D-Glucose <=> Amygdalin + H2O (R02985, EC 3.2.1.21). Catalysed by beta-glucosidase: K3U95_17785.
* (S)-3-Hydroxybutanoyl-CoA <=> Crotonoyl-CoA. (S)-3-Hydroxybutanoyl-CoA <=> Crotonoyl-CoA + H2O (R03026, EC 4.2.1.17). Catalysed by enoyl-CoA hydratase: K3U95_09795, K3U95_11945, K3U95_18560, K3U95_22080; 3-hydroxyacyl-CoA dehydrogenase / enoyl-CoA hydratase / 3-hydroxybutyryl-CoA epimerase: K3U95_24110.
* (S)-2-Methylbutanoyl-CoA <=> 2-Methylbut-2-enoyl-CoA. (S)-2-Methylbutanoyl-CoA + Acceptor <=> 2-Methylbut-2-enoyl-CoA + Reduced acceptor (R03172, EC 1.3.8.5, 1.3.8.7). Catalysed by acyl-CoA dehydrogenase: K3U95_00595, K3U95_02560, K3U95_07455, K3U95_09195, K3U95_09215, K3U95_09255, K3U95_19680, K3U95_19730, K3U95_20035, K3U95_22945, K3U95_23320; short-chain 2-methylacyl-CoA dehydrogenase: K3U95_09765.
* Links (S)-2-Methylbutanoyl-CoA and CoA. (S)-2-Methylbutanoyl-CoA + Enzyme N6-(dihydrolipoyl)lysine <=> CoA + [Dihydrolipoyllysine-residue (2-methylpropanoyl)transferase] S-(2-methylbutanoyl)dihydrolipoyllysine (R03174, EC 2.3.1.168). Catalysed by 2-oxoisovalerate dehydrogenase E2 component (dihydrolipoyl transacylase): K3U95_09790.
* (S,S)-Butane-2,3-diol <=> (S)-Acetoin. (S,S)-Butane-2,3-diol + NAD+ <=> (S)-Acetoin + NADH + H+ (R03707, EC 1.1.1.76). Catalysed by meso-butanediol dehydrogenase / (S,S)-butanediol dehydrogenase / diacetyl reductase: K3U95_16250.
* 5-Phosphoribosylamine <=> 5'-Phosphoribosylglycinamide. ATP + 5-Phosphoribosylamine + Glycine <=> ADP + Orthophosphate + 5'-Phosphoribosylglycinamide (R04144, EC 6.3.4.13). Catalysed by phosphoribosylamine---glycine ligase: purD (K3U95_24660).
* 5'-Phosphoribosylglycinamide <=> 5'-Phosphoribosyl-N-formylglycinamide. 10-Formyltetrahydrofolate + 5'-Phosphoribosylglycinamide <=> Tetrahydrofolate + 5'-Phosphoribosyl-N-formylglycinamide (R04325, EC 2.1.2.2). Catalysed by phosphoribosylglycinamide formyltransferase 1: purN (K3U95_23060).
* 5'-Phosphoribosyl-N-formylglycinamide <=> 2-(Formamido)-N1-(5'-phosphoribosyl)acetamidine. ATP + 5'-Phosphoribosyl-N-formylglycinamide + L-Glutamine + H2O <=> ADP + Orthophosphate + 2-(Formamido)-N1-(5'-phosphoribosyl)acetamidine + L-Glutamate (R04463, EC 6.3.5.3). Catalysed by phosphoribosylformylglycinamidine synthase subunit PurS: purS (K3U95_24565); phosphoribosylformylglycinamidine synthase subunit PurQ / glutaminase: purQ; phosphoribosylformylglycinamidine synthase subunit PurL: purL (K3U95_24520).
* 2-(Formamido)-N1-(5'-phosphoribosyl)acetamidine <=> Aminoimidazole ribotide. ATP + 2-(Formamido)-N1-(5'-phosphoribosyl)acetamidine <=> ADP + Orthophosphate + Aminoimidazole ribotide (R04208, EC 6.3.3.1). Catalysed by phosphoribosylformylglycinamidine cyclo-ligase: purM (K3U95_24480).
* Aminoimidazole ribotide <=> 5-Carboxyamino-1-(5-phospho-D-ribosyl)imidazole. ATP + Aminoimidazole ribotide + HCO3- <=> ADP + Orthophosphate + 5-Carboxyamino-1-(5-phospho-D-ribosyl)imidazole (R07404, EC 6.3.4.18). Catalysed by 5-(carboxyamino)imidazole ribonucleotide synthase: K3U95_20500.
* 5-Carboxyamino-1-(5-phospho-D-ribosyl)imidazole <=> 1-(5-Phospho-D-ribosyl)-5-amino-4-imidazolecarboxylate (R07405, EC 5.4.99.18). Catalysed by 5-(carboxyamino)imidazole ribonucleotide mutase: purE (K3U95_20495).
* 1-(5-Phospho-D-ribosyl)-5-amino-4-imidazolecarboxylate <=> 1-(5'-Phosphoribosyl)-5-amino-4-(N-succinocarboxamide)-imidazole. ATP + 1-(5-Phospho-D-ribosyl)-5-amino-4-imidazolecarboxylate + L-Aspartate <=> ADP + Orthophosphate + 1-(5'-Phosphoribosyl)-5-amino-4-(N-succinocarboxamide)-imidazole (R04591, EC 6.3.2.6). Catalysed by phosphoribosylaminoimidazole-succinocarboxamide synthase: K3U95_24610.
* 1-(5'-Phosphoribosyl)-5-amino-4-(N-succinocarboxamide)-imidazole <=> 1-(5'-Phosphoribosyl)-5-amino-4-imidazolecarboxamide. 1-(5'-Phosphoribosyl)-5-amino-4-(N-succinocarboxamide)-imidazole <=> Fumarate + 1-(5'-Phosphoribosyl)-5-amino-4-imidazolecarboxamide (R04559, EC 4.3.2.2). Catalysed by adenylosuccinate lyase: purB (K3U95_24635).
* 1-(5'-Phosphoribosyl)-5-amino-4-imidazolecarboxamide <=> 1-(5'-Phosphoribosyl)-5-formamido-4-imidazolecarboxamide. 10-Formyltetrahydrofolate + 1-(5'-Phosphoribosyl)-5-amino-4-imidazolecarboxamide <=> Tetrahydrofolate + 1-(5'-Phosphoribosyl)-5-formamido-4-imidazolecarboxamide (R04560, EC 2.1.2.3). Catalysed by phosphoribosylaminoimidazolecarboxamide formyltransferase / IMP cyclohydrolase: purH.
* 5'-Phosphoribosylglycinamide <=> 5'-Phosphoribosyl-N-formylglycinamide. Formate + ATP + 5'-Phosphoribosylglycinamide <=> ADP + Orthophosphate + 5'-Phosphoribosyl-N-formylglycinamide (R06974, EC 6.3.1.21). Catalysed by phosphoribosylglycinamide formyltransferase 2: purT (K3U95_03720).
* (2S,3S)-3-Hydroxy-2-methylbutanoyl-CoA <=> 2-Methylacetoacetyl-CoA. (2S,3S)-3-Hydroxy-2-methylbutanoyl-CoA + NAD+ <=> 2-Methylacetoacetyl-CoA + NADH + H+ (R04203, EC 1.1.1.35). Catalysed by 3-hydroxyacyl-CoA dehydrogenase / enoyl-CoA hydratase / 3-hydroxybutyryl-CoA epimerase: K3U95_24110.
* (2S,3S)-3-Hydroxy-2-methylbutanoyl-CoA <=> 2-Methylbut-2-enoyl-CoA. (2S,3S)-3-Hydroxy-2-methylbutanoyl-CoA <=> 2-Methylbut-2-enoyl-CoA + H2O (R04204, EC 4.2.1.17). Catalysed by enoyl-CoA hydratase: K3U95_09795, K3U95_11945, K3U95_18560, K3U95_22080; 3-hydroxyacyl-CoA dehydrogenase / enoyl-CoA hydratase / 3-hydroxybutyryl-CoA epimerase: K3U95_24110.
* 2-Octaprenyl-6-methoxy-1,4-benzoquinone <=> 2-Octaprenyl-3-methyl-6-methoxy-1,4-benzoquinone. 2-Octaprenyl-6-methoxy-1,4-benzoquinone + S-Adenosyl-L-methionine <=> 2-Octaprenyl-3-methyl-6-methoxy-1,4-benzoquinone + S-Adenosyl-L-homocysteine (R04990). Catalysed by demethylmenaquinone methyltransferase / 2-methoxy-6-polyprenyl-1,4-benzoquinol methylase: K3U95_05165.
* 1,7-Dimethylxanthine <=> 5-Acetylamino-6-formylamino-3-methyluracil (R07940, EC 2.3.1.5). Catalysed by arylamine N-acetyltransferase: K3U95_01405.
* meso-2,3-Butanediol <=> (S)-Acetoin. meso-2,3-Butanediol + NAD+ <=> (S)-Acetoin + NADH + H+ (R10504, EC 1.1.1.-). Catalysed by (R,R)-butanediol dehydrogenase / meso-butanediol dehydrogenase / diacetyl reductase: K3U95_07365, K3U95_08140, K3U95_16895.
* meso-2,3-Butanediol <=> (R)-Acetoin. meso-2,3-Butanediol + NAD+ <=> (R)-Acetoin + NADH + H+ (R10505, EC 1.1.1.-). Catalysed by meso-butanediol dehydrogenase / (S,S)-butanediol dehydrogenase / diacetyl reductase: K3U95_16250.
* Very-long-chain acyl-CoA <=> Very-long-chain alpha-carboxyacyl-CoA. ATP + Very-long-chain acyl-CoA + HCO3- <=> ADP + Orthophosphate + Very-long-chain alpha-carboxyacyl-CoA (R13256, EC 6.4.1.-). Catalysed by acetyl-CoA/propionyl-CoA/long-chain acyl-CoA carboxylase, biotin carboxylase, biotin carboxyl carrier protein: K3U95_20590; long-chain acyl-CoA carboxylase carboxyl transferase subunit: K3U95_27520; propionyl-CoA/long-chain acyl-CoA carboxylase carboxyl transferase subunit: K3U95_20545; acyl-CoA carboxylase epsilon subunit: K3U95_20550.
* Bilirubin <=> Biliverdin. Bilirubin + Oxidised coenzyme F420-(gamma-Glu)n <=> Biliverdin + Reduced coenzyme F420-(gamma-Glu)n (R12481, EC 1.3.98.-). Catalysed by F420H(2)-dependent biliverdin reductase: K3U95_14955.
* Links Long-chain (3R)-3-hydroxyacyl-[acyl-carrier protein] and Long-chain trans-2-enoyl-[acyl-carrier protein]. Long-chain (3R)-3-hydroxyacyl-[acyl-carrier protein] <=> Long-chain trans-2-enoyl-[acyl-carrier protein] + H2O (R13260, EC 4.2.1.-). Catalysed by meromycolic acid (3R)-3-hydroxyacyl-[acyl-carrier protein] dehydratase HadA: hadA; meromycolic acid (3R)-3-hydroxyacyl-[acyl-carrier protein] dehydratase HadB: hadB.
* Links Very-long-chain (3R)-3-hydroxyacyl-[acyl-carrier protein] and Very-long-chain 3-oxoacyl-[acyl-carrier protein]. Very-long-chain (3R)-3-hydroxyacyl-[acyl-carrier protein] + NADP+ <=> Very-long-chain 3-oxoacyl-[acyl-carrier protein] + NADPH + H+ (R13263, EC 1.1.1.-). Catalysed by meromycolic acid 3-oxoacyl-[acyl-carrier protein] reductase: K3U95_12000.
* Links Very-long-chain (3R)-3-hydroxyacyl-[acyl-carrier protein] and Very-long-chain trans-2-enoyl-[acyl-carrier protein]. Very-long-chain (3R)-3-hydroxyacyl-[acyl-carrier protein] <=> Very-long-chain trans-2-enoyl-[acyl-carrier protein] + H2O (R13264, EC 4.2.1.-). Catalysed by meromycolic acid (3R)-3-hydroxyacyl-[acyl-carrier protein] dehydratase HadA: hadA; meromycolic acid (3R)-3-hydroxyacyl-[acyl-carrier protein] dehydratase HadB: hadB.
* Links Very-long-chain acyl-[acyl-carrier protein] and Very-long-chain trans-2-enoyl-[acyl-carrier protein]. Very-long-chain acyl-[acyl-carrier protein] + NAD+ <=> Very-long-chain trans-2-enoyl-[acyl-carrier protein] + NADH + H+ (R13265, EC 1.3.1.118). Catalysed by meromycolic acid enoyl-[acyl-carrier protein] reductase: fabI.
* Meromycolic acid <=> Meromycoloyl-[acp Pks13]. ATP + Meromycolic acid + Acyl-carrier protein <=> AMP + Diphosphate + Meromycoloyl-[acp Pks13] (R13274, EC 6.2.1.-). Catalysed by fatty acyl-AMP ligase FadD32: fadD32 (K3U95_27530).
* Trehalose mycolic-beta-ketoester <=> Trehalose monomycolate. Trehalose monomycolate + NADP+ <=> Trehalose mycolic-beta-ketoester + NADPH + H+ (R13276). Catalysed by mycolic acid reductase: K3U95_09730.
* Trehalose monomycolate <=> Trehalose dimycolate + alpha,alpha-Trehalose. 2 Trehalose monomycolate <=> alpha,alpha-Trehalose + Trehalose dimycolate (R13277, EC 2.3.1.122). Catalysed by diacylglycerol O-acyltransferase / trehalose O-mycolyltransferase / mycolyltransferase Ag85: K3U95_05105, K3U95_13780, K3U95_19685, K3U95_27550, K3U95_28245.
* Trehalose dimycolate <=> Mycolic acid. Trehalose dimycolate + H2O <=> Mycolic acid + Trehalose monomycolate (R13279). Catalysed by trehalose dimycolate hydrolase: K3U95_06755, K3U95_23350; trehalose dimycolate hydrolase: K3U95_19620.
* UDP-glucose <=> D-Glucose 1-phosphate. UTP + D-Glucose 1-phosphate <=> Diphosphate + UDP-glucose (R00289, EC 2.7.7.9). Catalysed by UTP--glucose-1-phosphate uridylyltransferase: K3U95_22850, K3U95_26830.
* UDP-glucose <=> Amylose. UDP-glucose + Amylose <=> UDP + Amylose (R00292, EC 2.4.1.11). Catalysed by glycogen synthase: K3U95_18515.
* D-Fructose <=> D-Fructose 6-phosphate. ATP + D-Fructose <=> ADP + D-Fructose 6-phosphate (R00760, EC 2.7.1.4). Catalysed by fructokinase: K3U95_23355.
* Sucrose <=> D-Fructose. Sucrose + H2O <=> D-Fructose + D-Glucose (R00801, EC 3.2.1.20). Catalysed by alpha-glucosidase: K3U95_10070.
* UDP-glucose <=> alpha,alpha'-Trehalose 6-phosphate. UDP-glucose + alpha-D-Glucose 6-phosphate <=> UDP + alpha,alpha'-Trehalose 6-phosphate (R02737, EC 2.4.1.15). Catalysed by trehalose 6-phosphate synthase: K3U95_24870.
* alpha,alpha'-Trehalose 6-phosphate <=> alpha,alpha-Trehalose. alpha,alpha'-Trehalose 6-phosphate + H2O <=> alpha,alpha-Trehalose + Orthophosphate (R02778, EC 3.1.3.12). Catalysed by trehalose 6-phosphate phosphatase: otsB (K3U95_25570).
* (S)-3-Methyl-2-oxopentanoic acid + Enzyme N6-(lipoyl)lysine <=> [Dihydrolipoyllysine-residue (2-methylpropanoyl)transferase] S-(2-methylbutanoyl)dihydrolipoyllysine + CO2 (R04225, EC 1.2.4.4). Catalysed by 2-oxoisovalerate dehydrogenase E1 component subunit alpha: pdhA (K3U95_09780); 2-oxoisovalerate dehydrogenase E1 component subunit beta: K3U95_09785; 2-oxoisovalerate dehydrogenase E1 component: K3U95_17975.
* Enzyme N6-(dihydrolipoyl)lysine + NAD+ <=> Enzyme N6-(lipoyl)lysine + NADH + H+ (R07618, EC 1.8.1.4). Catalysed by dihydrolipoyl dehydrogenase: lpdA.
* Long-chain acyl-[acyl-carrier protein] + NAD+ <=> Long-chain trans-2-enoyl-[acyl-carrier protein] + NADH + H+ (R13261, EC 1.3.1.118). Catalysed by meromycolic acid enoyl-[acyl-carrier protein] reductase: fabI.

Other genes on the map:
* K3U95_11190: nitrilase family protein [K12251; EC 3.5.1.53]
* K3U95_15050: hydrolase [K12251; EC 3.5.1.53]
* K3U95_27525: type I polyketide synthase [K12437]

Modules complete in this genome:
* Valine/isoleucine biosynthesis, pyruvate => valine / 2-oxobutanoate => isoleucine (M00019)
* Shikimate pathway, phosphoenolpyruvate + erythrose-4P => chorismate (M00022)
* Histidine biosynthesis, PRPP => histidine (M00026)
* Glyoxylate cycle (M00012)
* Pantothenate biosynthesis, valine/L-aspartate => pantothenate (M00119)
* Threonine biosynthesis, aspartate => homoserine => threonine (M00018)
* Leucine biosynthesis, 2-oxoisovalerate => 2-oxoisocaproate (M00432)
* Siroheme biosynthesis, glutamyl-tRNA => siroheme (M00846)
* dTDP-L-Rha biosynthesis, Glc-1P => dTDP-L-Rha (M00793)
* Ergothioneine biosynthesis, bacteria, histidine => ergothioneine (M01062)
* Ornithine-ammonia cycle (M00978)

Related pathways:
* Glycolysis / Gluconeogenesis; Citrate cycle (TCA cycle); Pentose phosphate pathway; Ascorbate and aldarate metabolism; Steroid biosynthesis; Ubiquinone and other terpenoid-quinone biosynthesis; Arginine biosynthesis; Purine metabolism; Alanine, aspartate and glutamate metabolism; Glycine, serine and threonine metabolism; Monobactam biosynthesis; Cysteine and methionine metabolism; Valine, leucine and isoleucine degradation; Valine, leucine and isoleucine biosynthesis; Lysine biosynthesis; Carbapenem biosynthesis; Histidine metabolism; Tryptophan metabolism; Phenylalanine, tyrosine and tryptophan biosynthesis; Novobiocin biosynthesis; Phenazine biosynthesis; Cyanoamino acid metabolism; Starch and sucrose metabolism; Streptomycin biosynthesis; Polyketide sugar unit biosynthesis; Acarbose and validamycin biosynthesis; Glycerophospholipid metabolism; alpha-Linolenic acid metabolism; Glyoxylate and dicarboxylate metabolism; Butanoate metabolism; Riboflavin metabolism; Pantothenate and CoA biosynthesis; Porphyrin metabolism; Terpenoid backbone biosynthesis; Biosynthesis of various plant secondary metabolites; Biosynthesis of siderophore group nonribosomal peptides; Biosynthesis of enediyne antibiotics
